# Biosynthesis of nucleotide sugars - Alteromonas ulvae
KEGG pathway auv01250
Organism: Alteromonas ulvae (Prokaryotes > Bacteria > other Gammaproteobacteria > Alteromonas)
Genes are placed on KEGG's reference pathway by orthology. The organism may not use every step.
Only part of this genome's gene assignments is listed here.
Class: Pathway map

UDP-MurNAc biosynthesis, Fru-6P => UDP-MurNAc (module M00995, complete in this genome):
1) D-Fructose 6-phosphate => D-Glucosamine 6-phosphate. L-Glutamine + D-Fructose 6-phosphate <=> L-Glutamate + D-Glucosamine 6-phosphate (R00768, EC 2.6.1.16). Catalysed by glutamine---fructose-6-phosphate transaminase (isomerizing): nagB-II (ACOJR9_14290), glmS (ACOJR9_16560), glmS (ACOJR9_17930).
2) D-Glucosamine 6-phosphate => alpha-D-Glucosamine 1-phosphate. alpha-D-Glucosamine 1-phosphate <=> D-Glucosamine 6-phosphate (R02060, EC 5.4.2.10). Catalysed by phosphoglucosamine mutase: glmM (ACOJR9_10555), glmM (ACOJR9_16555).
3) alpha-D-Glucosamine 1-phosphate => N-Acetyl-alpha-D-glucosamine 1-phosphate. Acetyl-CoA + alpha-D-Glucosamine 1-phosphate <=> CoA + N-Acetyl-alpha-D-glucosamine 1-phosphate (R05332, EC 2.3.1.157). Catalysed by bifunctional UDP-N-acetylglucosamine pyrophosphorylase / glucosamine-1-phosphate N-acetyltransferase: glmU (ACOJR9_17945).
4) N-Acetyl-alpha-D-glucosamine 1-phosphate => UDP-N-acetyl-alpha-D-glucosamine. UTP + N-Acetyl-alpha-D-glucosamine 1-phosphate <=> Diphosphate + UDP-N-acetyl-alpha-D-glucosamine (R00416, EC 2.7.7.23). Catalysed by bifunctional UDP-N-acetylglucosamine pyrophosphorylase / glucosamine-1-phosphate N-acetyltransferase: glmU.
5) UDP-N-acetyl-alpha-D-glucosamine => UDP-N-acetyl-3-(1-carboxyvinyl)-D-glucosamine. Phosphoenolpyruvate + UDP-N-acetyl-alpha-D-glucosamine <=> UDP-N-acetyl-3-(1-carboxyvinyl)-D-glucosamine + Orthophosphate (R00660, EC 2.5.1.7). Catalysed by UDP-N-acetylglucosamine 1-carboxyvinyltransferase: murA (ACOJR9_03840).
6) UDP-N-acetyl-3-(1-carboxyvinyl)-D-glucosamine => UDP-N-acetylmuramate. UDP-N-acetylmuramate + NAD+ <=> UDP-N-acetyl-3-(1-carboxyvinyl)-D-glucosamine + NADH + H+ (R03191, EC 1.3.1.98). Catalysed by UDP-N-acetylmuramate dehydrogenase: murB (ACOJR9_16355). Alternatively: UDP-N-acetylmuramate + NADP+ <=> UDP-N-acetyl-3-(1-carboxyvinyl)-D-glucosamine + NADPH + H+ (R03192, EC 1.3.1.98). Catalysed by UDP-N-acetylmuramate dehydrogenase: murB.

CMP-KDO biosynthesis, ribulose-5P => CMP-KDO (module M00063, complete in this genome):
1) D-Ribulose 5-phosphate => D-Arabinose 5-phosphate. D-Arabinose 5-phosphate <=> D-Ribulose 5-phosphate (R01530, EC 5.3.1.13). Catalysed by arabinose-5-phosphate isomerase: ACOJR9_03800.
2) D-Arabinose 5-phosphate => 3-Deoxy-D-manno-octulosonate 8-phosphate. 3-Deoxy-D-manno-octulosonate 8-phosphate + Orthophosphate <=> Phosphoenolpyruvate + D-Arabinose 5-phosphate + H2O (R03254, EC 2.5.1.55). Catalysed by 2-dehydro-3-deoxyphosphooctonate aldolase (KDO 8-P synthase): kdsA (ACOJR9_07465).
3) 3-Deoxy-D-manno-octulosonate 8-phosphate => 3-Deoxy-D-manno-octulosonate. 3-Deoxy-D-manno-octulosonate 8-phosphate + H2O <=> 3-Deoxy-D-manno-octulosonate + Orthophosphate (R03350, EC 3.1.3.45). Catalysed by 3-deoxy-D-manno-octulosonate 8-phosphate phosphatase (KDO 8-P phosphatase): kdsC (ACOJR9_03795).
4) 3-Deoxy-D-manno-octulosonate => CMP-3-deoxy-D-manno-octulosonate. CTP + 3-Deoxy-D-manno-octulosonate <=> Diphosphate + CMP-3-deoxy-D-manno-octulosonate (R03351, EC 2.7.7.38). Catalysed by 3-deoxy-manno-octulosonate cytidylyltransferase (CMP-KDO synthetase): kdsB (ACOJR9_09295).

dTDP-L-Rha biosynthesis, Glc-1P => dTDP-L-Rha (module M00793, complete in this genome):
1) D-Glucose 1-phosphate => dTDP-glucose. dTTP + D-Glucose 1-phosphate <=> Diphosphate + dTDP-glucose (R02328, EC 2.7.7.24). Catalysed by glucose-1-phosphate thymidylyltransferase: rfbA (ACOJR9_16550).
2) dTDP-glucose => dTDP-4-oxo-6-deoxy-D-glucose. dTDP-glucose <=> dTDP-4-oxo-6-deoxy-D-glucose + H2O (R06513, EC 4.2.1.46). Catalysed by dTDP-glucose 4,6-dehydratase: rfbB (ACOJR9_16535).
3) dTDP-4-oxo-6-deoxy-D-glucose <=> dTDP-4-dehydro-beta-L-rhamnose (R06514, EC 5.1.3.13). Catalysed by dTDP-4-dehydrorhamnose 3,5-epimerase: rfbC (ACOJR9_16545).
4) dTDP-4-dehydro-beta-L-rhamnose => dTDP-L-rhamnose. dTDP-L-rhamnose + NADP+ <=> dTDP-4-dehydro-beta-L-rhamnose + NADPH + H+ (R02777, EC 1.1.1.133). Catalysed by dTDP-4-dehydrorhamnose reductase: rfbD (ACOJR9_16540).

UDP-Glc biosynthesis, Glc => UDP-Glc (module M00549, complete in this genome):
1) alpha-D-Glucose => alpha-D-Glucose 6-phosphate. ATP + alpha-D-Glucose <=> ADP + alpha-D-Glucose 6-phosphate (R01786, EC 2.7.1.2). Catalysed by glucokinase: ACOJR9_11650.
2) alpha-D-Glucose 6-phosphate => D-Glucose 1-phosphate. D-Glucose 1-phosphate <=> alpha-D-Glucose 6-phosphate (R00959, EC 5.4.2.2). Catalysed by phosphoglucomutase: pgm (ACOJR9_07520).
3) D-Glucose 1-phosphate => UDP-glucose. UTP + D-Glucose 1-phosphate <=> Diphosphate + UDP-glucose (R00289, EC 2.7.7.9). Catalysed by UTP--glucose-1-phosphate uridylyltransferase: galU (ACOJR9_04685).

UDP-Gal biosynthesis, Gal => UDP-Gal (module M00554, complete in this genome):
1) alpha-D-Galactose => alpha-D-Galactose 1-phosphate. ATP + alpha-D-Galactose <=> ADP + alpha-D-Galactose 1-phosphate (R01092, EC 2.7.1.6). Catalysed by galactokinase: galK (ACOJR9_01470).
2) alpha-D-Galactose 1-phosphate => UDP-alpha-D-galactose. UDP-glucose + alpha-D-Galactose 1-phosphate <=> D-Glucose 1-phosphate + UDP-alpha-D-galactose (R00955, EC 2.7.7.12). Catalysed by UDPglucose--hexose-1-phosphate uridylyltransferase: ACOJR9_01465.

UDP-GlcA/GalA biosynthesis, UDP-Glc => UDP-GlcA => UDP-GalA (module M00999, complete in this genome):
1) UDP-glucose => UDP-glucuronate. UDP-glucose + H2O + 2 NAD+ <=> UDP-glucuronate + 2 NADH + 2 H+ (R00286, EC 1.1.1.22). Catalysed by UDPglucose 6-dehydrogenase: ACOJR9_16510.
2) UDP-glucuronate <=> UDP-D-galacturonate (R01385, EC 5.1.3.6). Catalysed by UDP-glucuronate 4-epimerase: ACOJR9_13385.

UDP-ManNAcA biosynthesis, UDP-GlcNAc => UDP-ManNAcA (module M01014, complete in this genome):
1) UDP-N-acetyl-alpha-D-glucosamine <=> UDP-N-acetyl-D-mannosamine (R00420, EC 5.1.3.14). Catalysed by UDP-N-acetylglucosamine 2-epimerase (non-hydrolysing): wecB (ACOJR9_16630).
2) UDP-N-acetyl-D-mannosamine => UDP-N-acetyl-D-mannosaminouronate. UDP-N-acetyl-D-mannosamine + 2 NAD+ + H2O <=> UDP-N-acetyl-D-mannosaminouronate + 2 NADH + 2 H+ (R03317, EC 1.1.1.336). Catalysed by UDP-N-acetyl-D-mannosaminuronic acid dehydrogenase: wecC (ACOJR9_16625).

UDP-Galf biosynthesis, UDP-Glc => UDP-Galf (module M01004, complete in this genome):
1) UDP-glucose <=> UDP-alpha-D-galactose (R00291, EC 5.1.3.2). Catalysed by UDP-glucose 4-epimerase: galE (ACOJR9_04630).
2) UDP-alpha-D-galactose <=> UDP-alpha-D-galactofuranose (R00505, EC 5.4.99.9). Catalysed by UDP-galactopyranose mutase: glf (ACOJR9_00355).

ADP-LDmanHep biosynthesis, sedoheptulose-7P => ADP-LDmanHep (module M00064, partly present):
1) Sedoheptulose 7-phosphate <=> D-glycero-beta-D-manno-Heptose 7-phosphate (R05645, EC 5.3.1.28). Catalysed by D-sedoheptulose 7-phosphate isomerase: ACOJR9_14975.
2) D-glycero-beta-D-manno-Heptose 7-phosphate => D-glycero-beta-D-manno-Heptose 1,7-bisphosphate. ATP + D-glycero-beta-D-manno-Heptose 7-phosphate <=> ADP + D-glycero-beta-D-manno-Heptose 1,7-bisphosphate (R05646, EC 2.7.1.167). Catalysed by D-beta-D-heptose 7-phosphate kinase / D-beta-D-heptose 1-phosphate adenosyltransferase: hldE (ACOJR9_13755).
3) D-glycero-beta-D-manno-Heptose 1,7-bisphosphate => D-glycero-beta-D-manno-Heptose 1-phosphate. D-glycero-beta-D-manno-Heptose 1,7-bisphosphate + H2O <=> D-glycero-beta-D-manno-Heptose 1-phosphate + Orthophosphate (R05647, EC 3.1.3.82). Catalysed by D-glycero-D-manno-heptose 1,7-bisphosphate phosphatase: ACOJR9_09525.
4) D-glycero-beta-D-manno-Heptose 1-phosphate => ADP-D-glycero-beta-D-manno-heptose. ATP + D-glycero-beta-D-manno-Heptose 1-phosphate <=> Diphosphate + ADP-D-glycero-beta-D-manno-heptose (R05644, EC 2.7.7.70). Catalysed by D-beta-D-heptose 7-phosphate kinase / D-beta-D-heptose 1-phosphate adenosyltransferase: hldE.
5) ADP-D-glycero-beta-D-manno-heptose => ADP-L-glycero-beta-D-manno-heptose. Reaction R05176.

CMP-Pse5Ac7Ac biosynthesis, UDP-GlcNAc => CMP-Pse5Ac7Ac (module M01007, partly present):
1) UDP-N-acetyl-alpha-D-glucosamine => UDP-2-acetamido-2,6-dideoxy-beta-L-arabino-hexos-4-ulose. UDP-N-acetyl-alpha-D-glucosamine <=> UDP-2-acetamido-2,6-dideoxy-beta-L-arabino-hexos-4-ulose + H2O (R09697, EC 4.2.1.115). Catalysed by UDP-N-acetylglucosamine 4,6-dehydratase: pseB (ACOJR9_05100).
2) UDP-2-acetamido-2,6-dideoxy-beta-L-arabino-hexos-4-ulose => UDP-4-amino-4,6-dideoxy-N-acetyl-beta-L-altrosamine. Reaction R09825.
3) UDP-4-amino-4,6-dideoxy-N-acetyl-beta-L-altrosamine => UDP-2,4-bis(acetamido)-2,4,6-trideoxy-beta-L-altropyranose. Reaction R09842.
4) UDP-2,4-bis(acetamido)-2,4,6-trideoxy-beta-L-altropyranose => 2,4-Bis(acetamido)-2,4,6-trideoxy-beta-L-altropyranose. Reaction R09834.
5) 2,4-Bis(acetamido)-2,4,6-trideoxy-beta-L-altropyranose => Pseudaminic acid. 2,4-Bis(acetamido)-2,4,6-trideoxy-beta-L-altropyranose + Phosphoenolpyruvate + H2O <=> Pseudaminic acid + Orthophosphate (R09841, EC 2.5.1.97). Catalysed by pseudaminic acid synthase: pseI (ACOJR9_05075).
6) Pseudaminic acid => CMP-pseudaminic acid. Pseudaminic acid + CTP <=> CMP-pseudaminic acid + Diphosphate (R09843, EC 2.7.7.81). Catalysed by pseudaminic acid cytidylyltransferase: pseF (ACOJR9_05090).

GDP-DDmanHep biosynthesis, sedoheptulose-7P => GDP-DDmanHep (module M01028, partly present):
1) Sedoheptulose 7-phosphate <=> D-glycero-alpha-D-manno-Heptose 7-phosphate (R09769, EC 5.3.1.28). Catalysed by D-sedoheptulose 7-phosphate isomerase: ACOJR9_14975.
2) D-glycero-alpha-D-manno-Heptose 7-phosphate => D-glycero-alpha-D-manno-Heptose 1,7-bisphosphate. Reaction R09770.
3) D-glycero-alpha-D-manno-Heptose 1,7-bisphosphate => D-glycero-alpha-D-manno-Heptose 1-phosphate. D-glycero-alpha-D-manno-Heptose 1,7-bisphosphate + H2O <=> D-glycero-alpha-D-manno-Heptose 1-phosphate + Orthophosphate (R09771, EC 3.1.3.83). Catalysed by D-glycero-D-manno-heptose 1,7-bisphosphate phosphatase: ACOJR9_09525.
4) D-glycero-alpha-D-manno-Heptose 1-phosphate => GDP-D-glycero-alpha-D-manno-heptose. Reaction R09772.

GDP-Man biosynthesis, Man => GDP-Man (module M01015, partly present):
1) D-Mannose => D-Mannose 6-phosphate. Reaction R01326.
2) D-Mannose 6-phosphate <=> D-Mannose 1-phosphate (R01818, EC 5.4.2.8). Catalysed by phosphomannomutase: ACOJR9_16655.
3) D-Mannose 1-phosphate => GDP-mannose. GTP + D-Mannose 1-phosphate <=> Diphosphate + GDP-mannose (R00885, EC 2.7.7.13). Catalysed by mannose-1-phosphate guanylyltransferase: ACOJR9_16650.

Further reactions:
  1,6-Anhydro-N-acetyl-beta-muramate => N-Acetylmuramic acid 6-phosphate. ATP + 1,6-Anhydro-N-acetyl-beta-muramate + H2O <=> ADP + N-Acetylmuramic acid 6-phosphate (R12755, EC 2.7.1.170). Catalysed by anhydro-N-acetylmuramic acid kinase: ACOJR9_15175.
  D-Glucose 1-phosphate => ADP-glucose. ATP + D-Glucose 1-phosphate <=> Diphosphate + ADP-glucose (R00948, EC 2.7.7.27). Catalysed by glucose-1-phosphate adenylyltransferase: glgC (ACOJR9_08265).
  alpha-D-Glucose 6-phosphate <=> D-Fructose 6-phosphate (R13199, EC 5.3.1.9). Catalysed by glucose-6-phosphate isomerase: pgi (ACOJR9_14850).
  UDP-L-arabinose <=> UDP-L-arabinofuranose (R09009, EC 5.4.99.9). Catalysed by UDP-galactopyranose mutase: glf.
  D-Fructose => D-Fructose 6-phosphate. ATP + D-Fructose <=> ADP + D-Fructose 6-phosphate (R00760, EC 2.7.1.4). Catalysed by fructokinase: ACOJR9_17495.

Modules complete in this genome:
  CMP-KDO biosynthesis, ribulose-5P => CMP-KDO (M00063)
  UDP-Glc biosynthesis, Glc => UDP-Glc (M00549)
  UDP-Gal biosynthesis, Gal => UDP-Gal (M00554)
  dTDP-L-Rha biosynthesis, Glc-1P => dTDP-L-Rha (M00793)
  UDP-GlcNAc biosynthesis, prokaryotes, Fru-6P => UDP-GlcNAc (M00909)
  UDP-MurNAc biosynthesis, Fru-6P => UDP-MurNAc (M00995)
  UDP-GlcA/GalA biosynthesis, UDP-Glc => UDP-GlcA => UDP-GalA (M00999)
  UDP-ManNAcA biosynthesis, UDP-GlcNAc => UDP-ManNAcA (M01014)
  UDP-Galf biosynthesis, UDP-Glc => UDP-Galf (M01004)
